One subsystem of Path2Models BMID000000140785, a genome-scale metabolic model of Methylotenera mobilis (strain JLW8 / ATCC BAA-1282 / DSM 17540): 21 reactions and 34 genes.
The model assigns no subsystems; reactions are grouped by the KEGG pathway of their KEGG reaction, so a group may be only a fragment of its pathway. Arrows are two-way because the pipeline did not curate directions.

1. isocitrate hydro-lyase (cis-aconitate-forming), EC 4.2.1.3
   H2O + cis-aconitate(3-) ⇌ isocitrate(3-)  (intracellular)
   Genes: Mmol_0766
   KEGG R01900

2. citrate hydro-lyase (cis-aconitate-forming), EC 4.2.1.3, 4.2.1.4
   H2O + cis-aconitate(3-) ⇌ citrate  (intracellular)
   Genes: Mmol_0766 or MetaCyc_GHCF_789_MONOMER
   KEGG R01325

3. acetyl-CoA:oxaloacetate C-acetyltransferase (thioester-hydrolysing), EC 2.3.3.1, 2.3.3.3, 4.1.3.7
   H2O + acetyl-CoA(4-) + oxaloacetate ⇌ H(+) + CoA + citrate  (intracellular)
   Genes: Mmol_0197 or Mmol_0751 or Mmol_0753 or MetaCyc_GHCF_198_MONOMER
   KEGG R00351

4. L-Glutamate:ammonia ligase (ADP-forming), EC 6.3.1.2
   H(+) + L-glutamine zwitterion + ADP + phosphate ⇌ NH4(+) + ATP + L-glutamate  (intracellular)
   Genes: Mmol_2138 or MetaCyc_GHCF_2193_MONOMER
   KEGG R00253

5. L-glutamate:ferredoxin oxidoreductase (transaminating), EC 1.4.7.1
   2 H(+) + 2 reduced ferredoxin + 2-oxoglutarate + L-glutamine zwitterion ⇌ 2 oxidized ferredoxin + 2 L-glutamate  (intracellular)
   Genes: MetaCyc_GHCF_2364_MONOMER
   KEGG R00021

6. glycine synthase, EC 1.4.4.2, 1.8.1.4, 2.1.2.10
   glycine + (6S)-5,6,7,8-tetrahydrofolate + NAD(+) ⇌ NADH(2-) + CO(2) + NH4(+) + (6R)-5,10-methylenetetrahydrofolate  (intracellular)
   Genes: Mmol_2202 or MetaCyc_GHCF_679_MONOMER
   KEGG R01221

7. Formate:NAD+ oxidoreductase, EC 1.2.1.2
   formate + NAD(+) ⇌ NADH(2-) + CO(2)  (intracellular)
   Genes: Mmol_2031 or Mmol_2033 or Mmol_2034 or Mmol_2035 or MetaCyc_GHCF_486_MONOMER or MetaCyc_GHCF_2085_MONOMER or MetaCyc_GHCF_2087_MONOMER or MetaCyc_GHCF_2089_MONOMER
   KEGG R00519

8. Formate:ferricytochrome-b1 oxidoreductase, EC 1.2.2.1
   H(+) + CO(2) + ferrocytochrome b1 ⇌ formate + ferricytochrome b1  (intracellular)
   Genes: MetaCyc_GHCF_2085_MONOMER or MetaCyc_GHCF_2087_MONOMER or MetaCyc_GHCF_2089_MONOMER
   KEGG R03146

9. 10-Formyltetrahydrofolate amidohydrolase, EC 3.5.1.10
   H2O + 10-formyltetrahydrofolate(2-) ⇌ H(+) + formate + (6S)-5,6,7,8-tetrahydrofolate  (intracellular)
   Genes: Mmol_2278 or MetaCyc_GHCF_2333_MONOMER
   KEGG R00944

10. 5,10-Methylenetetrahydrofolate:glycine hydroxymethyltransferase, EC 2.1.2.1
   (6R)-5,10-methylenetetrahydrofolate + H2O + glycine ⇌ L-serine + (6S)-5,6,7,8-tetrahydrofolate  (intracellular)
   Genes: Mmol_1559 or MetaCyc_GHCF_1601_MONOMER
   KEGG R00945

11. L-Serine:glyoxylate aminotransferase, EC 2.6.1.45
   L-serine + glyoxylate ⇌ glycine + 3-hydroxypyruvate  (intracellular)
   Genes: Mmol_1559
   KEGG R00588

12. Glycolate:NAD+ oxidoreductase, EC 1.1.1.26, 1.1.1.29, 1.1.1.79
   H(+) + NADH(2-) + glyoxylate ⇌ glycolate + NAD(+)  (intracellular)
   Genes: Mmol_0440 or Mmol_2096
   KEGG R00717

13. Glycolate:oxygen 2-oxidoreductase, EC 1.1.3.-, 1.1.3.15
   hydrogen peroxide + glyoxylate ⇌ glycolate + dioxygen  (intracellular)
   Genes: Mmol_0440 or Mmol_2096
   KEGG R00475

14. 2-Phosphoglycolate phosphohydrolase, EC 3.1.3.18
   H2O + 2-phosphonatoglycolate(3-) ⇌ glycolate + phosphate  (intracellular)
   Genes: Mmol_0823 or Mmol_0903 or Mmol_2238 or MetaCyc_GHCF_2293_MONOMER
   KEGG R01334

15. glycolate:NADP+ oxidoreductase, EC 1.1.1.26, 1.1.1.79
   H(+) + NADPH + glyoxylate ⇌ glycolate + NADP(+)  (intracellular)
   Genes: Mmol_0440 or Mmol_2096
   KEGG R00465

16. glycolate:acceptor 2-oxidoreductase, EC 1.1.99.14
   AH2 + glyoxylate ⇌ glycolate + an oxidized electron acceptor  (intracellular)
   Genes: Mmol_0440 or Mmol_2096
   KEGG R00476

17. hydrogen-peroxide:hydrogen-peroxide oxidoreductase, EC 1.11.1.21, 1.11.1.6
   2 H2O + dioxygen ⇌ 2 hydrogen peroxide  (intracellular)
   Genes: Mmol_0097 or MetaCyc_GHCF_151_MONOMER
   KEGG R00009

18. D-Ribulose 1,5-bisphosphate oxygenase, EC 4.1.1.-, 4.1.1.39
   2 H(+) + 3-phospho-D-glycerate + 2-phosphonatoglycolate(3-) ⇌ D-ribulose 1,5-bisphosphate(4-) + dioxygen  (intracellular)
   Genes: Mmol_2306
   KEGG R03140

19. (S)-malate:NAD+ oxidoreductase, EC 1.1.1.299, 1.1.1.37, 1.1.1.38
   H(+) + NADH(2-) + oxaloacetate ⇌ NAD(+) + (S)-malate  (intracellular)
   KEGG R00342

20. 4-hydroxy-2-oxoglutarate glyoxylate-lyase (pyruvate-forming), EC 4.1.1.3, 4.1.2.14, 4.1.3.16
   pyruvate + glyoxylate ⇌ 4-hydroxy-2-oxoglutarate(2-)  (intracellular)
   Genes: Mmol_1726
   KEGG R00470

21. R05076
   H2O + mesaconyl-C1-CoA ⇌ (2R,3S)-β-methylmalyl-CoA  (intracellular)
   Genes: Mmol_0752
   KEGG R05076

Genes: Mmol_0766, MetaCyc_GHCF_789_MONOMER, Mmol_0197, Mmol_0751, Mmol_0753, MetaCyc_GHCF_198_MONOMER, Mmol_2138, MetaCyc_GHCF_2193_MONOMER, Mmol_1559, MetaCyc_GHCF_1601_MONOMER, Mmol_1726, Mmol_2278, MetaCyc_GHCF_2333_MONOMER, Mmol_0440, Mmol_2096, Mmol_2031, Mmol_2033, Mmol_2034, Mmol_2035, MetaCyc_GHCF_486_MONOMER, MetaCyc_GHCF_2085_MONOMER, MetaCyc_GHCF_2087_MONOMER, MetaCyc_GHCF_2089_MONOMER, Mmol_0823, Mmol_0903, Mmol_2238, MetaCyc_GHCF_2293_MONOMER, Mmol_0752, Mmol_2202, MetaCyc_GHCF_679_MONOMER, Mmol_0097, MetaCyc_GHCF_151_MONOMER, Mmol_2306, MetaCyc_GHCF_2364_MONOMER

Subsystem: Glyoxylate and dicarboxylate metabolism